Reactions with no subsystem in Escherichia coli DEC12C
Subsystem of AGORA2 Escherichia coli DEC12C, a genome-scale metabolic model of Escherichia coli DEC12C, version 2.01. It holds 39 reactions and 18 genes.

reaction | equation | compartment | EC | gene rule | PMID
ATP synthase (four protons for one ATP), periplasmatic | ADP [cytosol] + 4 H+ [periplasm] + phosphate [cytosol] -> ATP [cytosol] + H2O [cytosol] + 3 H+ [cytosol] | several | - | - | -
cytochrome oxidase bd (ubiquinol-8: 2 protons), periplasmatic | 2 H+ [cytosol] + 0.5 O2 [cytosol] + Ubiquinol-8 [cytosol] -> H2O [cytosol] + 2 H+ [periplasm] + Ubiquinone-8 [cytosol] | several | - | - | -
formate dehydrogenase (quinone-8: 2 protons), periplasmatic | Formate [cytosol] + 3 H+ [cytosol] + Ubiquinone-8 [cytosol] -> CO2 [cytosol] + 2 H+ [periplasm] + Ubiquinol-8 [cytosol] | several | - | - | -
FMNH2-dependent monooxygenase | Reduced FMN + Isethionic acid + O2 -> FMN + glycolaldehyde + H2O + H+ + Sulfite | cytosol | 1.14.14.5 | WP_000055996.1 or BC87_RS18260 | -
FMNH2-dependent monooxygenase (methanesulfonate) | Reduced FMN + methanesulfonate + O2 -> formaldehyde + FMN + H2O + H+ + Sulfite | cytosol | 1.14.14.34, 1.14.14.5, 1.14.14. | BC87_RS18260 or WP_000055996.1 | -
FMNH2-dependent monooxygenase (ethanesulfonate) | ethanesulfonate + Reduced FMN + O2 -> Acetaldehyde + FMN + H2O + H+ + Sulfite | cytosol | - | BC87_RS18260 or WP_000055996.1 | -
FMNH2-dependent monooxygenase (butanesulfonate) | butanesulfonate + Reduced FMN + O2 -> Butanal + FMN + H2O + H+ + Sulfite | cytosol | 1.14.14.5 | BC87_RS18260 or WP_000055996.1 | -
FMN-dependent monooxygenase (hexanesulfonate) | Reduced FMN + hexanesulfonate + O2 -> FMN + H2O + H+ + hexanal + Sulfite | cytosol | - | BC87_RS18260 or WP_000055996.1 | -
FMNH2-dependent monooxygenase (sulfoacetate) | Reduced FMN + O2 + sulfoacetate -> FMN + glyoxylate + H2O + H+ + Sulfite | cytosol | - | WP_000055996.1 or BC87_RS18260 | -
Fe2 NAD oxidoreductase | 2 Fe2+ + H+ + NAD+ <-> 2 Fe3+ + NADH | cytosol | - | BC87_RS18870 | -
bio1 | 0.0030965 10-Formyltetrahydrofolate + 0.0030965 2-Demethylmenaquinone 8 + 0.0030965 5-Methyltetrahydrofolate + 0.0030965 acyl carrier protein + 0.025011 Peptidoglycan polymer (n subunits) + 0.0030965 Adenosylcobalamin + 0.42793 L-alanine + 0.0030965 S-Adenosyl-L-methionine + 0.2467 L-arginine + 0.20083 L-asparagine + 0.20083 L-aspartate + 40.1102 ATP + 0.0030965 calcium(2+) + 0.0030965 Chloride + 0.010648 cardiolipin (tetraoctadecanoyl, n-C18:0) + 0.010648 cardiolipin (14-methyl-hexadecanoyl, anteiso-C17) + 0.010648 cardiolipin (15-methyl-hexadecanoyl, iso-C17) + 0.0030965 CoA + 0.0030965 Co2+ + 0.025011 core oligosaccharide lipid A + 0.084104 CTP + 0.0030965 Cu2+ + 0.076147 L-cysteine + 0.01586 dATP + 0.016181 dCTP + 0.016181 dGTP + DNA replication + 0.02504 dTDP-L-rhamnose + 0.01586 dTTP + 0.0030965 FAD + 0.0030965 Fe2+ + 0.0030965 Fe3+ + 0.21909 L-glutamine + 0.21909 L-glutamate + 0.50987 Glycine + 0.0030965 Reduced glutathione + 0.13541 GTP + 35.5403 H2O + 0.079264 L-histidine + 0.2418 L-isoleucine + 0.0030965 potassium + 0.02504 KDO(2)-lipid IV(A) with laurate + 0.37539 L-leucine + 0.28544 L-lysine + 0.1278 L-methionine + 0.0030965 magnesium + 0.0030965 Mn2+ + 0.0030965 Menaquinone 8 + 0.0030965 NAD+ + 0.0030965 NADP+ + 0.010648 phosphatidylethanolamine (dioctadecanoyl, n-C18:0) + 0.010648 Phosphatidylethanolamine (14-methyl-hexadecanoyl, anteiso-C17) + 0.010648 Phosphatidylethanolamine (15-methyl-hexadecanoyl, iso-C17) + 0.010648 Phosphatidylglycerol (dioctadecanoyl, n-C18:0) + 0.010648 Phosphatidylglycerol (14-methyl-hexadecanoyl, anteiso-C17) + 0.010648 Phosphatidylglycerol (15-methyl-hexadecanoyl, iso-C17) + 0.15452 L-phenylalanine + 0.0030965 Protoheme + 0.18435 L-proline + Protein biosynthesis + 0.0030965 Putrescine + 0.0030965 Pyridoxal 5-phosphate + 0.0030965 Ubiquinone-8 + 0.0030965 Riboflavin + RNA transcription + 0.17946 L-serine + 0.0030965 Siroheme + 0.0030965 sulfate + 0.0030965 Spermidine + 0.0030965 5,6,7,8-Tetrahydrofolate + 0.0030965 Thiamine diphosphate + 0.21107 L-threonine + 0.047202 L-tryptophan + 0.12068 L-tyrosine + 0.025011 Undecaprenyl diphosphate + 0.090832 UTP + 0.35223 L-valine + 0.0030965 Zinc -> 0.025011 Peptidoglycan polymer (n-1 subunits) + 40 ADP + 0.0030965 apoprotein + Produced biomass + 0.0030965 Cobinamide + 0.0030965 5,6-Dimethylbenzimidazole + 40 H+ + 39.9969 phosphate + 0.4846 Diphosphate | cytosol | - | - | -
flavin reductase (NAD) | H+ + NADH + Riboflavin -> NAD+ + Reduced riboflavin | cytosol | 1.5.1.36, 1.5.1.41 | BC87_RS20480 | -
frdo | Reduced ferredoxin + NADP+ -> Oxidized ferredoxin + H+ + NADPH | cytosol | 1.18.1.2 | BC87_RS02285 or WP_000796320.1 or WP_001287005.1 | -
hydrogen:ferredoxin oxidoreductase | Reduced ferredoxin -> Oxidized ferredoxin + Hydrogen | cytosol | 1.12.7.2 | - | -
hydrogenase (ubiquinone-8: 2 protons), periplasmatic | Hydrogen [cytosol] + 2 H+ [cytosol] + Ubiquinone-8 [cytosol] -> 2 H+ [periplasm] + Ubiquinol-8 [cytosol] | several | - | - | -
Hydrogenase (menaquinone8: 2 protons), periplasmatic | Hydrogen [cytosol] + 2 H+ [cytosol] + Menaquinone 8 [cytosol] -> 2 H+ [periplasm] + Menaquinol 8 [cytosol] | several | - | - | -
Cytochrome oxidase, proton pump (Menaquinol), periplasmatic | 4 H+ [cytosol] + Menaquinol 8 [cytosol] + 0.5 O2 [cytosol] -> H2O [cytosol] + 4 H+ [periplasm] + Menaquinone 8 [cytosol] | several | - | - | -
NADH dehydrogenase (menaquinone-8 & 0 protons) | H+ + Menaquinone 8 + NADH -> Menaquinol 8 + NAD+ | cytosol | 1.6.5.3 | BC87_RS17355 or WP_001299281.1 | -
cytochrome oxidase bd (menaquinol-8: 2 protons), periplasmatic | 2 H+ [cytosol] + Menaquinol 8 [cytosol] + 0.5 O2 [cytosol] -> H2O [cytosol] + 2 H+ [periplasm] + Menaquinone 8 [cytosol] | several | - | - | -
Dimethyl sulfoxide reductase (Menaquinol 8) | Dimethyl sulfoxide + Menaquinol 8 -> Dimethyl sulfide + H2O + Menaquinone 8 | cytosol | 1.8.5.3 | BC87_RS18465 and BC87_RS18470 and BC87_RS18460 | -
Dimethyl sulfoxide reductase (Menaquinol), periplasmatic | Dimethyl sulfoxide [periplasm] + Menaquinol 8 [cytosol] -> Dimethyl sulfide [periplasm] + H2O [periplasm] + Menaquinone 8 [cytosol] | several | - | - | -
Ammonia-forming cytochrome c nitrite reductase, periplasmic (Menaquinol), periplasmatic | 2 H+ [periplasm] + 3 Menaquinol 8 [cytosol] + Nitrite [periplasm] -> 2 H2O [periplasm] + 3 Menaquinone 8 [cytosol] + Ammonium [periplasm] | several | - | - | -
Nitrate reductase (Menaquinol-8), periplasmatic | 2 H+ [cytosol] + Menaquinol 8 [cytosol] + Nitrate [cytosol] -> H2O [cytosol] + 2 H+ [periplasm] + Menaquinone 8 [cytosol] + Nitrite [cytosol] | several | - | - | -
Cytochrome c nitrite reductase | 6 Ferricytochrome c + 2 H2O + Ammonium <-> 6 Ferrocytochrome C + 8 H+ + Nitrite | cytosol | 1.7.2.2 | BC87_RS01605 | -
Respiratory nitrate reductase, periplasmic (Menaquinol), periplasmatic | Menaquinol 8 [cytosol] + Nitrate [periplasm] -> H2O [periplasm] + Menaquinone 8 [cytosol] + Nitrite [periplasm] | several | - | - | -
Ammonia-forming cytochrome c nitrite reductase, periplasmic (Ubiquinol), periplasmatic | 2 H+ [periplasm] + Nitrite [periplasm] + 3 Ubiquinol-8 [cytosol] -> 2 H2O [periplasm] + Ammonium [periplasm] + 3 Ubiquinone-8 [cytosol] | several | - | - | -
Trimethylamine N-oxide reductase (menaquinol 8) | H+ + Menaquinol 8 + Trimethylamine N-oxide -> H2O + Menaquinone 8 + trimethylamine | cytosol | 1.6.6.9 | BC87_RS18470 and BC87_RS18465 and BC87_RS18460 | -
Trimethylamine N-oxide reductase menaquinol 8 (extracellular) irreversible, periplasmatic | H+ [periplasm] + Menaquinol 8 [cytosol] + Trimethylamine N-oxide [periplasm] -> H2O [periplasm] + Menaquinone 8 [cytosol] + trimethylamine [periplasm] | several | - | - | -
Trimethylamine N-oxide reductase demethylmenaquinol 8 (extracellular), periplasmatic | 2-Demethylmenaquinol 8 [cytosol] + H+ [periplasm] + Trimethylamine N-oxide [periplasm] <-> 2-Demethylmenaquinone 8 [cytosol] + H2O [periplasm] + trimethylamine [periplasm] | several | - | - | -
Hydrogenase (Demethylmenaquinone-8: 2 protons) | 2-Demethylmenaquinone 8 + Hydrogen -> 2-Demethylmenaquinol 8 | cytosol | 1.12.99.6 | (BC87_RS07060 or BC87_RS17970) and (BC87_RS07045 or BC87_RS17975) | -
Dimethyl sulfoxide reductase (Demethylmenaquinol 8) | 2-Demethylmenaquinol 8 + Dimethyl sulfoxide -> 2-Demethylmenaquinone 8 + Dimethyl sulfide + H2O | cytosol | 1.8.5.3 | BC87_RS18460 and BC87_RS18470 and BC87_RS18465 | -
NADH dehydrogenase (demethylmenaquinone-8 & 0 protons) | 2-Demethylmenaquinone 8 + H+ + NADH -> 2-Demethylmenaquinol 8 + NAD+ | cytosol | 1.6.5.3 | WP_001299281.1 or BC87_RS17355 | -
Dimethyl sulfoxide reductase (2-demethylmenaquinone), periplasmatic | 2-Demethylmenaquinol 8 [cytosol] + Dimethyl sulfoxide [periplasm] -> 2-Demethylmenaquinone 8 [cytosol] + Dimethyl sulfide [periplasm] + H2O [periplasm] | several | - | - | -
Trimethylamine N-oxide reductase (demethylmenaquinol 8) | 2-Demethylmenaquinol 8 + H+ + Trimethylamine N-oxide -> 2-Demethylmenaquinone 8 + H2O + trimethylamine | cytosol | 1.6.6.9 | BC87_RS18460 and BC87_RS18465 and BC87_RS18470 | -
NADH dehydrogenase (ubiquinone-8 ) | H+ + NADH + Ubiquinone-8 -> NAD+ + Ubiquinol-8 | cytosol | 1.6.5.3 | WP_001299281.1 or BC87_RS17355 | -
NADH dehydrogenase (ubiquinone-8 & 3.5 protons), periplasmatic | 4.5 H+ [cytosol] + NADH [cytosol] + Ubiquinone-8 [cytosol] -> 3.5 H+ [periplasm] + NAD+ [cytosol] + Ubiquinol-8 [cytosol] | several | - | - | -
Nitrate reductase (Ubiquinol-8), periplasmatic | 2 H+ [cytosol] + Nitrate [cytosol] + Ubiquinol-8 [cytosol] -> H2O [cytosol] + 2 H+ [periplasm] + Nitrite [cytosol] + Ubiquinone-8 [cytosol] | several | - | - | -
Respiratory nitrate reductase, periplasmic (Ubiquinol), periplasmatic | Nitrate [periplasm] + Ubiquinol-8 [cytosol] -> H2O [periplasm] + Nitrite [periplasm] + Ubiquinone-8 [cytosol] | several | - | - | -
sn-glycerol 3-phosphate:quinone oxidoreductase | Glycerol 3-phosphate + Chinone <-> Dihydroxyacetone phosphate + Hydroquinone | cytosol | - | WP_000448139.1 | -

Genes: BC87_RS18465, BC87_RS18470, BC87_RS18460, WP_000055996.1, BC87_RS18260, BC87_RS18870, BC87_RS20480, BC87_RS02285, WP_000796320.1, WP_001287005.1, BC87_RS07060, BC87_RS17970, BC87_RS07045, BC87_RS17975, BC87_RS17355, WP_001299281.1, BC87_RS01605, WP_000448139.1